Vitamin B6 metabolism - Rheinheimera sp. F8
KEGG pathway rhei00750
Organism: Rheinheimera sp. F8 (Prokaryotes > Bacteria > other Gammaproteobacteria > Rheinheimera)
The steps and any description are KEGG's general ones. This genome's genes are matched to them by orthology.
Class: Metabolism > Metabolism of cofactors and vitamins

Pyridoxal phosphate biosynthesis, erythrose-4P => pyridoxal-P (module M00124, complete in this genome)
1) D-Erythrose 4-phosphate <=> 4-Phospho-D-erythronate. D-Erythrose 4-phosphate + NAD+ + H2O <=> 4-Phospho-D-erythronate + NADH + H+ (R01825, EC 1.2.1.72). Catalysed by D-erythrose 4-phosphate dehydrogenase: gapA (ATY27_04175), gapA (ATY27_12765).
2) 4-Phospho-D-erythronate <=> 2-Oxo-3-hydroxy-4-phosphobutanoate. 4-Phospho-D-erythronate + NAD+ <=> 2-Oxo-3-hydroxy-4-phosphobutanoate + NADH + H+ (R04210, EC 1.1.1.290). Catalysed by erythronate-4-phosphate dehydrogenase: ATY27_01025.
3) 2-Oxo-3-hydroxy-4-phosphobutanoate <=> O-Phospho-4-hydroxy-L-threonine. O-Phospho-4-hydroxy-L-threonine + 2-Oxoglutarate <=> 2-Oxo-3-hydroxy-4-phosphobutanoate + L-Glutamate (R05085, EC 2.6.1.52). Catalysed by phosphoserine aminotransferase: ATY27_14520.
4) O-Phospho-4-hydroxy-L-threonine => 2-Amino-3-oxo-4-phosphonooxybutyrate. O-Phospho-4-hydroxy-L-threonine + NAD+ <=> 2-Amino-3-oxo-4-phosphonooxybutyrate + NADH + H+ (R05681, EC 1.1.1.262). Catalysed by 4-hydroxythreonine-4-phosphate dehydrogenase: ATY27_06650, ATY27_18210.
5) 2-Amino-3-oxo-4-phosphonooxybutyrate => 3-Amino-2-oxopropyl phosphate. 2-Amino-3-oxo-4-phosphonooxybutyrate <=> 3-Amino-2-oxopropyl phosphate + CO2 (R07406, EC 1.1.1.262). Catalysed by 4-hydroxythreonine-4-phosphate dehydrogenase: ATY27_06650, ATY27_18210.
6) 3-Amino-2-oxopropyl phosphate => Pyridoxine phosphate. 3-Amino-2-oxopropyl phosphate + 1-Deoxy-D-xylulose 5-phosphate <=> Pyridoxine phosphate + Orthophosphate + 2 H2O (R05838, EC 2.6.99.2). Catalysed by pyridoxine 5-phosphate synthase: ATY27_16000.
7) Pyridoxine phosphate => Pyridoxal phosphate. Pyridoxine phosphate + Oxygen <=> Hydrogen peroxide + Pyridoxal phosphate (R00278, EC 1.4.3.5). Catalysed by pyridoxamine 5'-phosphate oxidase: ATY27_10845, ATY27_18810.

Further reactions
* O-Phospho-4-hydroxy-L-threonine => 4-Hydroxy-L-threonine. O-Phospho-4-hydroxy-L-threonine + H2O <=> 4-Hydroxy-L-threonine + Orthophosphate (R05086, EC 4.2.3.1). Catalysed by threonine synthase: ATY27_16205.
* Pyridoxine <=> Pyridoxal. Pyridoxine + Oxygen <=> Pyridoxal + Hydrogen peroxide (R01711, EC 1.4.3.5). Catalysed by pyridoxamine 5'-phosphate oxidase: ATY27_10845, ATY27_18810.
* Pyridoxamine phosphate => Pyridoxal phosphate. Pyridoxamine phosphate + H2O + Oxygen <=> Pyridoxal phosphate + Ammonia + Hydrogen peroxide (R00277, EC 1.4.3.5). Catalysed by pyridoxamine 5'-phosphate oxidase: ATY27_10845, ATY27_18810.
* Pyridoxamine <=> Pyridoxal. Pyridoxamine + H2O + Oxygen <=> Pyridoxal + Ammonia + Hydrogen peroxide (R01710, EC 1.4.3.5). Catalysed by pyridoxamine 5'-phosphate oxidase: ATY27_10845, ATY27_18810.

Modules complete in this genome
* Pyridoxal phosphate biosynthesis, erythrose-4P => pyridoxal-P (M00124)
